Folate biosynthesis in Dichelobacter nodosus (strain VCS1703A)
Subsystem of Path2Models BMID000000140863, a genome-scale metabolic model of Dichelobacter nodosus (strain VCS1703A). It holds 19 reactions and 18 genes.
The model assigns no subsystems; reactions are grouped by the KEGG pathway of their KEGG reaction, so a group may be only a fragment of its pathway. Arrows are two-way because the pipeline did not curate directions.

- H(+) + NADH(2-) + folate ⇌ dihydrofolate(2-) + NAD(+) in the intracellular. dihydrofolate:NAD+ oxidoreductase (EC 1.5.1.3), encoded by DNO_RS03880.
- H(+) + NADH(2-) + dihydrofolate(2-) ⇌ (6S)-5,6,7,8-tetrahydrofolate + NAD(+) in the intracellular. 5,6,7,8-tetrahydrofolate:NAD+ oxidoreductase (EC 1.5.1.3), encoded by DNO_RS03880.
- 2 H(+) + 2 NADH(2-) + folate ⇌ (6S)-5,6,7,8-tetrahydrofolate + 2 NAD(+) in the intracellular. 5,6,7,8-tetrahydrofolate:NAD+ oxidoreductase (EC 1.5.1.3), encoded by DNO_RS03880.
- H(+) + dihydrofolate(2-) + NADPH ⇌ NADP(+) + (6S)-5,6,7,8-tetrahydrofolate in the intracellular. 5,6,7,8-tetrahydrofolate:NADP+ oxidoreductase (EC 1.5.1.3), encoded by DNO_RS03880 or MetaCyc_GHHS_785_MONOMER.
- H(+) + NADPH + folate ⇌ dihydrofolate(2-) + NADP(+) in the intracellular. dihydrofolate:NADP+ oxidoreductase (EC 1.5.1.3), encoded by DNO_RS03880.
- H(+) + dihydrofolate(2-) + ADP + phosphate ⇌ ATP + L-glutamate + 7,8-dihydropteroate in the intracellular. 7,8-dihydropteroate:L-glutamate ligase (ADP-forming) (EC 6.3.2.12, 6.3.2.17), encoded by DNO_RS01960 or MetaCyc_GHHS_404_MONOMER.
- 2-Amino-4-hydroxy-6-hydroxymethyl-7,8-dihydropteridine diphosphate + 4-aminobenzoate ⇌ diphosphate(3-) + 7,8-dihydropteroate in the intracellular. 2-amino-4-hydroxy-6-hydroxymethyl-7,8-dihydropteridine-diphosphate:4-aminobenzoate 2-amino-4-hydroxydihydropteridine-6-methenyltransferase (EC 2.5.1.15), encoded by folP or MetaCyc_GHHS_1234_MONOMER.
- H2O + 7,8-dihydropteroate ⇌ 4-aminobenzoate + 2-amino-6-(hydroxymethyl)-7,8-dihydropteridin-4-ol in the intracellular. 2-amino-4-hydroxy-6-hydroxymethyl-7,8-dihydropteridine:4-aminobenzoate 2-amino-4-hydroxydihydropteridine-6-methenyltransferase (EC 2.5.1.15), encoded by folP.
- H(+) + 2-Amino-4-hydroxy-6-hydroxymethyl-7,8-dihydropteridine diphosphate + AMP ⇌ ATP + 2-amino-6-(hydroxymethyl)-7,8-dihydropteridin-4-ol in the intracellular. ATP:2-amino-4-hydroxy-6-hydroxymethyl-7,8-dihydropteridine 6'-pyrophosphotransferase (EC 2.7.6.3), encoded by folK or MetaCyc_GHHS_117_MONOMER.
- 7,8-dihydroneopterin ⇌ glycolaldehyde + 2-amino-6-(hydroxymethyl)-7,8-dihydropteridin-4-ol in the intracellular. 2-amino-4-hydroxy-6-(D-erythro-1,2,3-trihydroxypropyl)-7,8-dihydropteridine glycolaldehyde-lyase (EC 4.1.2.25), encoded by folB or MetaCyc_GHHS_1073_MONOMER.
- H(+) + pyruvate + 4-aminobenzoate ⇌ 4-amino-4-deoxychorismate(1-) in the intracellular. 4-amino-4-deoxychorismate pyruvate-lyase (EC 4.1.3.38), encoded by DNO_RS03150 or MetaCyc_GHHS_1209_MONOMER.
- chorismate(2-) + L-glutamine zwitterion ⇌ 4-amino-4-deoxychorismate(1-) + L-glutamate in the intracellular. chorismate:L-glutamine aminotransferase (EC 2.6.1.85), encoded by DNO_RS03150 or DNO_RS05565 or MetaCyc_GHHS_653_MONOMER or MetaCyc_GHHS_1124_MONOMER.
- Tetrahydrofolyl-[Glu](n) + ATP + L-glutamate ⇌ Tetrahydrofolyl-[Glu](n) + ADP + phosphate in the intracellular. Tetrahydrofolyl-[Glu](n):L-glutamate gamma-ligase (ADP-forming) (EC 6.3.2.17), encoded by DNO_RS01960.
- ATP + (6S)-5,6,7,8-tetrahydrofolate + L-glutamate ⇌ a tetrahydrofolate-glutamate + ADP + phosphate in the intracellular. Tetrahydrofolate:L-glutamate gamma-ligase (ADP-forming) (EC 6.3.2.17), encoded by DNO_RS01960.
- H2O + 7,8-dihydroneopterin 3'-triphosphate(4-) ⇌ H(+) + diphosphate(3-) + 7,8-dihydroneopterin 3'-phosphate(2-) in the intracellular. R04638 (EC 3.6.1.-, 3.6.1.n4), no gene assigned.
- phosphate + 7,8-dihydroneopterin ⇌ 7,8-dihydroneopterin 3'-phosphate(2-) + H2O in the intracellular. R04621 (EC 3.6.1.-), no gene assigned.
- 2 H(+) + 2 NADPH + folate ⇌ 2 NADP(+) + (6S)-5,6,7,8-tetrahydrofolate in the intracellular. 5,6,7,8-tetrahydrofolate:NADP+ oxidoreductase (EC 1.5.1.3), encoded by DNO_RS03880.
- 3 H(+) + 7-cyano-7-deazaguanine + 2 NADPH ⇌ 7-ammoniomethyl-7-deazaguanine + 2 NADP(+) in the intracellular. 7-aminomethyl-7-carbaguanine:NADP+ oxidoreductase (EC 1.7.1.13), encoded by queF or MetaCyc_GHHS_815_MONOMER.
- 3 H2O + 7,8-dihydroneopterin 3'-triphosphate(4-) ⇌ 2 H(+) + 3 phosphate + 7,8-dihydroneopterin in the intracellular. 2-Amino-4-hydroxy-6-(erythro-1,2,3-trihydroxypropyl) dihydropteridine triphosphate phosphohydrolase (alkaline optimum) (EC 3.1.3.1), encoded by DNO_RS00495.